Biosynthesis of cofactors - Paraburkholderia terricola (part 1 of 2)
KEGG pathway pts01240
Organism: Paraburkholderia terricola (Prokaryotes > Bacteria > Betaproteobacteria > Paraburkholderia)
The steps and any description are KEGG's general ones. This genome's genes are matched to them by orthology.
Only part of this genome's gene assignments is listed here.
Class: Pathway map

[Heme biosynthesis, plants and bacteria, glutamate => heme (module M00121, complete in this genome)]
Step 1: L-Glutamate => L-Glutamyl-tRNA(Glu). tRNA(Glu) + L-Glutamate + ATP <=> L-Glutamyl-tRNA(Glu) + Diphosphate + AMP (R05578, EC 6.1.1.17). Catalysed by glutamyl-tRNA synthetase: CUJ90_06780.
Step 2: L-Glutamyl-tRNA(Glu) => (S)-4-Amino-5-oxopentanoate. L-Glutamyl-tRNA(Glu) + NADPH + H+ <=> (S)-4-Amino-5-oxopentanoate + tRNA(Glu) + NADP+ (R04109, EC 1.2.1.70). Catalysed by glutamyl-tRNA reductase: CUJ90_16150.
Step 3: (S)-4-Amino-5-oxopentanoate => 5-Aminolevulinate. 5-Aminolevulinate <=> (S)-4-Amino-5-oxopentanoate (R02272, EC 5.4.3.8). Catalysed by glutamate-1-semialdehyde 2,1-aminomutase: hemL (CUJ90_14085).
Step 4: 5-Aminolevulinate => Porphobilinogen. 2 5-Aminolevulinate <=> Porphobilinogen + 2 H2O (R00036, EC 4.2.1.24). Catalysed by porphobilinogen synthase: CUJ90_16600.
Step 5: Porphobilinogen => Hydroxymethylbilane. 4 Porphobilinogen + H2O <=> Hydroxymethylbilane + 4 Ammonia (R00084, EC 2.5.1.61). Catalysed by hydroxymethylbilane synthase: CUJ90_04010.
Step 6: Hydroxymethylbilane => Uroporphyrinogen III. Hydroxymethylbilane <=> Uroporphyrinogen III + H2O (R03165, EC 4.2.1.75). Catalysed by uroporphyrinogen III methyltransferase / synthase: CUJ90_04015.
Step 7: Uroporphyrinogen III => Coproporphyrinogen III. Uroporphyrinogen III <=> Coproporphyrinogen III + 4 CO2 (R03197, EC 4.1.1.37). Catalysed by uroporphyrinogen decarboxylase: CUJ90_17985.
Step 8: Coproporphyrinogen III => Protoporphyrinogen IX. Coproporphyrinogen III + Oxygen <=> Protoporphyrinogen IX + 2 CO2 + 2 H2O (R03220, EC 1.3.3.3). Catalysed by coproporphyrinogen III oxidase: CUJ90_04980. Alternatively: Coproporphyrinogen III + 2 S-Adenosyl-L-methionine <=> Protoporphyrinogen IX + 2 CO2 + 2 L-Methionine + 2 5'-Deoxyadenosine (R06895, EC 1.3.98.3). Catalysed by oxygen-independent coproporphyrinogen III oxidase: hemN (CUJ90_08090).
Step 9: Protoporphyrinogen IX => Protoporphyrin. Protoporphyrinogen IX + 3 Acceptor <=> Protoporphyrin + 3 Reduced acceptor (R12605, EC 1.3.99.-). Catalysed by protoporphyrinogen IX oxidase: CUJ90_15435.
Step 10: Protoporphyrin => Heme. Protoporphyrin + Fe2+ <=> Heme + 2 H+ (R00310, EC 4.98.1.1). Catalysed by protoporphyrin/coproporphyrin ferrochelatase: CUJ90_02525.

[Cobalamin biosynthesis, cobyrinate a,c-diamide => cobalamin (module M00122, complete in this genome)]
Step 1: Cob(II)yrinate a,c diamide => Adenosyl cobyrinate a,c diamide. 2 ATP + 2 Cob(II)yrinate a,c diamide + [Reduced NADPH---hemoprotein reductase] <=> 2 Triphosphate + 2 Adenosyl cobyrinate a,c diamide + [Oxidized NADPH---hemoprotein reductase] (R12184, EC 2.5.1.17). Catalysed by cob(I)alamin adenosyltransferase: CUJ90_02460; cob(I)alamin adenosyltransferase: cobO (CUJ90_32075).
Step 2: Adenosyl cobyrinate a,c diamide => Adenosyl cobyrinate hexaamide. Adenosyl cobyrinate a,c diamide + 4 L-Glutamine + 4 ATP + 4 H2O <=> Adenosyl cobyrinate hexaamide + 4 L-Glutamate + 4 Orthophosphate + 4 ADP (R05225, EC 6.3.5.10). Catalysed by adenosylcobyric acid synthase: CUJ90_03725.
Step 3: Adenosyl cobyrinate hexaamide => Adenosyl cobinamide. ATP + Adenosyl cobyrinate hexaamide + (R)-1-Aminopropan-2-ol <=> ADP + Orthophosphate + Adenosyl cobinamide (R07302, EC 6.3.1.10). Catalysed by cobalamin biosynthesis protein CobC: CUJ90_03710; adenosylcobinamide-phosphate synthase: CUJ90_03715, CUJ90_13485.
Step 4: Adenosyl cobinamide => Adenosyl cobinamide phosphate. Adenosyl cobinamide + ATP <=> Adenosyl cobinamide phosphate + ADP (R05221, EC 2.7.1.156). Catalysed by adenosylcobinamide kinase / adenosylcobinamide-phosphate guanylyltransferase: CUJ90_03720. Alternatively: Adenosyl cobinamide + GTP <=> Adenosyl cobinamide phosphate + GDP (R06558, EC 2.7.1.156). Catalysed by adenosylcobinamide kinase / adenosylcobinamide-phosphate guanylyltransferase: CUJ90_03720.
Alternative to steps 3-4: Adenosyl cobyrinate hexaamide => Adenosyl cobinamide phosphate. Adenosyl cobyrinate hexaamide + D-1-Aminopropan-2-ol O-phosphate + ATP <=> Adenosyl cobinamide phosphate + ADP + Orthophosphate (R06529, EC 6.3.1.10). Catalysed by cobalamin biosynthesis protein CobC: CUJ90_03710; adenosylcobinamide-phosphate synthase: CUJ90_03715, CUJ90_13485.
Step 5: Adenosyl cobinamide phosphate => Adenosine-GDP-cobinamide. Adenosyl cobinamide phosphate + GTP <=> Adenosine-GDP-cobinamide + Diphosphate (R05222, EC 2.7.7.62). Catalysed by adenosylcobinamide kinase / adenosylcobinamide-phosphate guanylyltransferase: CUJ90_03720.
Step 6: New starting compound: Dimethylbenzimidazole => N1-(5-Phospho-alpha-D-ribosyl)-5,6-dimethylbenzimidazole. Nicotinate D-ribonucleotide + Dimethylbenzimidazole <=> Nicotinate + N1-(5-Phospho-alpha-D-ribosyl)-5,6-dimethylbenzimidazole + H+ (R04148, EC 2.4.2.21). Catalysed by nicotinate-nucleotide--dimethylbenzimidazole phosphoribosyltransferase: cobT (CUJ90_03685).
Step 7: N1-(5-Phospho-alpha-D-ribosyl)-5,6-dimethylbenzimidazole => alpha-Ribazole. N1-(5-Phospho-alpha-D-ribosyl)-5,6-dimethylbenzimidazole + H2O <=> alpha-Ribazole + Orthophosphate (R04594, EC 3.1.3.73). Catalysed by alpha-ribazole phosphatase: cobC (CUJ90_03695).
Step 8: Adenosine-GDP-cobinamide + alpha-Ribazole => Cobamide coenzyme. Cobamide coenzyme + GMP <=> Adenosine-GDP-cobinamide + alpha-Ribazole (R05223, EC 2.7.8.26). Catalysed by adenosylcobinamide-GDP ribazoletransferase: CUJ90_03690.

[Ubiquinone biosynthesis, prokaryotes, chorismate (+ polyprenyl-PP) => ubiquinol (module M00117, complete in this genome)]
Step 1: Chorismate <=> 4-Hydroxybenzoate. 4-Hydroxybenzoate + Pyruvate <=> Chorismate (R01302, EC 4.1.3.40). Catalysed by chorismate lyase: CUJ90_04635.
Step 2: 4-Hydroxybenzoate + all-trans-Polyprenyl diphosphate => 4-Hydroxy-3-polyprenylbenzoate. all-trans-Polyprenyl diphosphate + 4-Hydroxybenzoate <=> 4-Hydroxy-3-polyprenylbenzoate + Diphosphate (R05000, EC 2.5.1.39). Catalysed by 4-hydroxybenzoate polyprenyltransferase: CUJ90_02425.
Step 3: 4-Hydroxy-3-polyprenylbenzoate => 2-Polyprenylphenol. 2-Polyprenylphenol + CO2 <=> 4-Hydroxy-3-polyprenylbenzoate (R04985, EC 4.1.1.98). Catalysed by 4-hydroxy-3-polyprenylbenzoate decarboxylase: CUJ90_14135; flavin prenyltransferase: CUJ90_16170.
Step 4: 2-Polyprenylphenol => 2-Polyprenyl-6-hydroxyphenol. 2-Polyprenylphenol + NADPH + H+ + Oxygen <=> 2-Polyprenyl-6-hydroxyphenol + NADP+ + H2O (R08768, EC 1.14.13.240). Catalysed by 2-polyprenylphenol 6-hydroxylase: CUJ90_16085.
Step 5: 2-Polyprenyl-6-hydroxyphenol => 2-Polyprenyl-6-methoxyphenol. 2-Polyprenyl-6-hydroxyphenol + S-Adenosyl-L-methionine <=> 2-Polyprenyl-6-methoxyphenol + S-Adenosyl-L-homocysteine (R08769, EC 2.1.1.222). Catalysed by 2-polyprenyl-6-hydroxyphenyl methylase / 3-demethylubiquinone-9 3-methyltransferase: CUJ90_13675.
Step 6: 2-Polyprenyl-6-methoxyphenol => 2-Methoxy-6-all-trans-polyprenyl-1,4-benzoquinol. 2-Polyprenyl-6-methoxyphenol + Oxygen <=> 2-Methoxy-6-all-trans-polyprenyl-1,4-benzoquinol + H2O (R12658, EC 1.14.13.-). Catalysed by 2-octaprenyl-6-methoxyphenol hydroxylase: CUJ90_15275.
Step 7: 2-Methoxy-6-all-trans-polyprenyl-1,4-benzoquinol => 5-Methoxy-2-methyl-3-(all-trans-polyprenyl)benzene-1,4-diol. S-Adenosyl-L-methionine + 2-Methoxy-6-all-trans-polyprenyl-1,4-benzoquinol <=> S-Adenosyl-L-homocysteine + 5-Methoxy-2-methyl-3-(all-trans-polyprenyl)benzene-1,4-diol (R09737, EC 2.1.1.201). Catalysed by demethylmenaquinone methyltransferase / 2-methoxy-6-polyprenyl-1,4-benzoquinol methylase: CUJ90_02100.
Step 8: 5-Methoxy-2-methyl-3-(all-trans-polyprenyl)benzene-1,4-diol => 3-Demethylubiquinol. 5-Methoxy-2-methyl-3-(all-trans-polyprenyl)benzene-1,4-diol + Reduced acceptor + Oxygen <=> 3-Demethylubiquinol + Acceptor + H2O (R12067, EC 1.14.99.60). Catalysed by 3-demethoxyubiquinol 3-hydroxylase: CUJ90_15940.
Step 9: 3-Demethylubiquinol => Ubiquinol. S-Adenosyl-L-methionine + 3-Demethylubiquinol <=> S-Adenosyl-L-homocysteine + Ubiquinol (R12657, EC 2.1.1.64). Catalysed by 2-polyprenyl-6-hydroxyphenyl methylase / 3-demethylubiquinone-9 3-methyltransferase: CUJ90_13675.

[Tetrahydrofolate biosynthesis, GTP => THF (module M00126, complete in this genome)]
Step 1: GTP => Formamidopyrimidine nucleoside triphosphate. GTP + H2O <=> Formamidopyrimidine nucleoside triphosphate (R00428, EC 3.5.4.16). Catalysed by GTP cyclohydrolase IA: folE (CUJ90_21730); GTP cyclohydrolase IB: CUJ90_24655.
Step 2: Formamidopyrimidine nucleoside triphosphate => 2,5-Diaminopyrimidine nucleoside triphosphate. Formamidopyrimidine nucleoside triphosphate + H2O <=> 2,5-Diaminopyrimidine nucleoside triphosphate + Formate (R05046, EC 3.5.4.16). Catalysed by GTP cyclohydrolase IA: folE; GTP cyclohydrolase IB: CUJ90_24655.
Step 3: 2,5-Diaminopyrimidine nucleoside triphosphate <=> 2,5-Diamino-6-(5'-triphosphoryl-3',4'-trihydroxy-2'-oxopentyl)-amino-4-oxopyrimidine (R05048, EC 3.5.4.16). Catalysed by GTP cyclohydrolase IA: folE; GTP cyclohydrolase IB: CUJ90_24655.
Step 4: 2,5-Diamino-6-(5'-triphosphoryl-3',4'-trihydroxy-2'-oxopentyl)-amino-4-oxopyrimidine => 7,8-Dihydroneopterin 3'-triphosphate. 7,8-Dihydroneopterin 3'-triphosphate + H2O <=> 2,5-Diamino-6-(5'-triphosphoryl-3',4'-trihydroxy-2'-oxopentyl)-amino-4-oxopyrimidine (R04639, EC 3.5.4.16). Catalysed by GTP cyclohydrolase IA: folE; GTP cyclohydrolase IB: CUJ90_24655.
Step 5: 7,8-Dihydroneopterin 3'-triphosphate => Dihydroneopterin phosphate. 7,8-Dihydroneopterin 3'-triphosphate + H2O <=> Dihydroneopterin phosphate + Diphosphate (R04638, EC 3.6.1.67). Catalysed by dihydroneopterin triphosphate diphosphatase: CUJ90_02140.
Step 6: Dihydroneopterin phosphate => 7,8-Dihydroneopterin. Reaction R04621.
Step 7: 7,8-Dihydroneopterin => 6-(Hydroxymethyl)-7,8-dihydropterin. 7,8-Dihydroneopterin <=> Glycolaldehyde + 6-(Hydroxymethyl)-7,8-dihydropterin (R03504, EC 4.1.2.25). Catalysed by 7,8-dihydroneopterin aldolase/epimerase/oxygenase: CUJ90_17085, CUJ90_28045.
Step 8: 6-(Hydroxymethyl)-7,8-dihydropterin => 6-Hydroxymethyl-7,8-dihydropterin diphosphate. ATP + 6-(Hydroxymethyl)-7,8-dihydropterin <=> AMP + 6-Hydroxymethyl-7,8-dihydropterin diphosphate (R03503, EC 2.7.6.3). Catalysed by 2-amino-4-hydroxy-6-hydroxymethyldihydropteridine diphosphokinase: folK (CUJ90_02570).
Step 9: From the product of step 7: 6-(Hydroxymethyl)-7,8-dihydropterin => Dihydropteroate. 6-(Hydroxymethyl)-7,8-dihydropterin + 4-Aminobenzoate <=> Dihydropteroate + H2O (R03066, EC 2.5.1.15). Catalysed by dihydropteroate synthase: folP (CUJ90_12940).
Step 10: From the product of step 8: 6-Hydroxymethyl-7,8-dihydropterin diphosphate => Dihydropteroate. 6-Hydroxymethyl-7,8-dihydropterin diphosphate + 4-Aminobenzoate <=> Diphosphate + Dihydropteroate (R03067, EC 2.5.1.15). Catalysed by dihydropteroate synthase: folP.
Step 11: Dihydropteroate => Dihydrofolate. ATP + Dihydropteroate + L-Glutamate <=> ADP + Orthophosphate + Dihydrofolate (R02237, EC 6.3.2.12, 6.3.2.17). Catalysed by dihydrofolate synthase / folylpolyglutamate synthase: CUJ90_24405.
Step 12: Dihydrofolate <=> Tetrahydrofolate. Tetrahydrofolate + NAD+ <=> Dihydrofolate + NADH + H+ (R00936, EC 1.5.1.3). Catalysed by dihydrofolate reductase: CUJ90_13445. Alternatively: Tetrahydrofolate + NADP+ <=> Dihydrofolate + NADPH + H+ (R00939, EC 1.5.1.3). Catalysed by dihydrofolate reductase: CUJ90_13445.

[NAD biosynthesis, aspartate => quinolinate => NAD (module M00115, complete in this genome)]
Step 1: L-Aspartate => Iminoaspartate. L-Aspartate + Oxygen <=> Iminoaspartate + Hydrogen peroxide (R00481, EC 1.4.3.16). Catalysed by L-aspartate oxidase: CUJ90_14350. Alternatively: L-Aspartate + NAD+ <=> Iminoaspartate + NADH + H+ (R07410, EC 1.4.1.21). Catalysed by aspartate dehydrogenase: CUJ90_23475. Alternatively: L-Aspartate + NADP+ <=> Iminoaspartate + NADPH + H+ (R07407, EC 1.4.1.21). Catalysed by aspartate dehydrogenase: CUJ90_23475.
Step 2: Iminoaspartate => Quinolinate. Quinolinate + 2 H2O + Orthophosphate <=> Iminoaspartate + Glycerone phosphate (R04292, EC 2.5.1.72). Catalysed by quinolinate synthase: CUJ90_14360.
Step 3: Quinolinate => Nicotinate D-ribonucleotide. Nicotinate D-ribonucleotide + Diphosphate + CO2 <=> Quinolinate + 5-Phospho-alpha-D-ribose 1-diphosphate (R03348, EC 2.4.2.19). Catalysed by nicotinate-nucleotide pyrophosphorylase (carboxylating): CUJ90_14355.
Step 4: Nicotinate D-ribonucleotide => Deamino-NAD+. ATP + Nicotinate D-ribonucleotide <=> Diphosphate + Deamino-NAD+ (R03005, EC 2.7.7.18). Catalysed by nicotinate-nucleotide adenylyltransferase: CUJ90_04975.
Step 5: Deamino-NAD+ => NAD+. ATP + Deamino-NAD+ + L-Glutamine + H2O <=> AMP + Diphosphate + NAD+ + L-Glutamate (R00257, EC 6.3.5.1). Catalysed by NAD+ synthase (glutamine-hydrolysing): CUJ90_04100, CUJ90_09125.

[Pyrimidine ribonucleotide biosynthesis, UMP => UDP/UTP,CDP/CTP (module M00052, complete in this genome)]
Step 1: UMP <=> UDP. ATP + UMP <=> ADP + UDP (R00158, EC 2.7.4.22). Catalysed by uridylate kinase: CUJ90_10505.
Step 2: UDP <=> UTP. ATP + UDP <=> ADP + UTP (R00156, EC 2.7.4.6). Catalysed by nucleoside-diphosphate kinase: CUJ90_06390.
Step 3: UTP => CTP. ATP + UTP + Ammonia <=> ADP + Orthophosphate + CTP (R00571, EC 6.3.4.2). Catalysed by CTP synthase: pyrG (CUJ90_06300). Alternatively: ATP + UTP + L-Glutamine + H2O <=> ADP + Orthophosphate + CTP + L-Glutamate (R00573, EC 6.3.4.2). Catalysed by CTP synthase: pyrG.
Step 4: CTP <=> CDP. ATP + CDP <=> ADP + CTP (R00570, EC 2.7.4.6). Catalysed by nucleoside-diphosphate kinase: CUJ90_06390.

[Pantothenate biosynthesis, valine/L-aspartate => pantothenate (module M00119, complete in this genome)]
Step 1: L-Valine <=> 3-Methyl-2-oxobutanoic acid. L-Valine + 2-Oxoglutarate <=> 3-Methyl-2-oxobutanoic acid + L-Glutamate (R01214, EC 2.6.1.42). Catalysed by branched-chain amino acid aminotransferase: CUJ90_14975.
Step 2: 3-Methyl-2-oxobutanoic acid => 2-Dehydropantoate. 5,10-Methylenetetrahydrofolate + 3-Methyl-2-oxobutanoic acid + H2O <=> Tetrahydrofolate + 2-Dehydropantoate (R01226, EC 2.1.2.11). Catalysed by 3-methyl-2-oxobutanoate hydroxymethyltransferase: panB (CUJ90_02560).
Step 3: 2-Dehydropantoate => (R)-Pantoate. (R)-Pantoate + NADP+ <=> 2-Dehydropantoate + NADPH + H+ (R02472, EC 1.1.1.169). Catalysed by 2-dehydropantoate 2-reductase: CUJ90_21050, CUJ90_26835, CUJ90_30110.
Step 4: New starting compound: L-Aspartate => beta-Alanine. L-Aspartate <=> beta-Alanine + CO2 (R00489, EC 4.1.1.11). Catalysed by aspartate 1-decarboxylase: CUJ90_03745.
Step 5: (R)-Pantoate + beta-Alanine => Pantothenate. ATP + (R)-Pantoate + beta-Alanine <=> AMP + Diphosphate + Pantothenate (R02473, EC 6.3.2.1). Catalysed by pantoate--beta-alanine ligase: CUJ90_03750.

[Coenzyme A biosynthesis, pantothenate => CoA (module M00120, complete in this genome)]
Step 1: Pantothenate => D-4'-Phosphopantothenate. ATP + Pantothenate <=> ADP + D-4'-Phosphopantothenate (R03018, EC 2.7.1.33). Catalysed by type III pantothenate kinase: CUJ90_01300.
Step 2: D-4'-Phosphopantothenate => (R)-4'-Phosphopantothenoyl-L-cysteine. CTP + D-4'-Phosphopantothenate + L-Cysteine <=> CMP + Diphosphate + (R)-4'-Phosphopantothenoyl-L-cysteine (R04231, EC 6.3.2.5). Catalysed by phosphopantothenoylcysteine decarboxylase / phosphopantothenate---cysteine ligase: coaBC (CUJ90_14400).
Step 3: (R)-4'-Phosphopantothenoyl-L-cysteine => Pantetheine 4'-phosphate. (R)-4'-Phosphopantothenoyl-L-cysteine <=> Pantetheine 4'-phosphate + CO2 (R03269, EC 4.1.1.36). Catalysed by phosphopantothenoylcysteine decarboxylase / phosphopantothenate---cysteine ligase: coaBC.
Step 4: Pantetheine 4'-phosphate => Dephospho-CoA. ATP + Pantetheine 4'-phosphate <=> Diphosphate + Dephospho-CoA (R03035, EC 2.7.7.3). Catalysed by pantetheine-phosphate adenylyltransferase: CUJ90_01725.
Step 5: Dephospho-CoA => CoA. ATP + Dephospho-CoA <=> ADP + CoA (R00130, EC 2.7.1.24). Catalysed by dephospho-CoA kinase: CUJ90_15815.

[Biotin biosynthesis, pimeloyl-ACP/CoA => biotin (module M00123, complete in this genome)]
Step 1: Pimeloyl-[acyl-carrier protein] => 8-Amino-7-oxononanoate. Pimeloyl-[acyl-carrier protein] + L-Alanine <=> 8-Amino-7-oxononanoate + Acyl-carrier protein + CO2 (R10124, EC 2.3.1.47). Catalysed by 8-amino-7-oxononanoate synthase: bioF (CUJ90_01130).
Step 2: New starting compound: Pimeloyl-CoA => 8-Amino-7-oxononanoate. Pimeloyl-CoA + L-Alanine <=> 8-Amino-7-oxononanoate + CoA + CO2 (R03210, EC 2.3.1.47). Catalysed by 8-amino-7-oxononanoate synthase: bioF.
Step 3: 8-Amino-7-oxononanoate => 7,8-Diaminononanoate. S-Adenosyl-L-methionine + 8-Amino-7-oxononanoate <=> S-Adenosyl-4-methylthio-2-oxobutanoate + 7,8-Diaminononanoate (R03231, EC 2.6.1.62). Catalysed by adenosylmethionine---8-amino-7-oxononanoate aminotransferase: CUJ90_01135.
Step 4: 7,8-Diaminononanoate => Dethiobiotin. ATP + 7,8-Diaminononanoate + CO2 <=> ADP + Orthophosphate + Dethiobiotin (R03182, EC 6.3.3.3). Catalysed by dethiobiotin synthetase: bioD (CUJ90_01125).
Step 5: Dethiobiotin => Biotin. Dethiobiotin + Sulfur donor + 2 S-Adenosyl-L-methionine + 2 e- + 2 H+ <=> Biotin + 2 L-Methionine + 2 5'-Deoxyadenosine (R01078, EC 2.8.1.6). Catalysed by biotin synthase: bioB (CUJ90_01120).

[Molybdenum cofactor biosynthesis, GTP => molybdenum cofactor (module M00880, complete in this genome)]
Step 1: GTP => (8S)-3',8-Cyclo-7,8-dihydroguanosine 5'-triphosphate. GTP + S-Adenosyl-L-methionine + Reduced acceptor <=> (8S)-3',8-Cyclo-7,8-dihydroguanosine 5'-triphosphate + 5'-Deoxyadenosine + L-Methionine + Acceptor (R09394, EC 4.1.99.22). Catalysed by GTP 3',8-cyclase: moaA (CUJ90_13280).
Step 2: (8S)-3',8-Cyclo-7,8-dihydroguanosine 5'-triphosphate => Precursor Z. (8S)-3',8-Cyclo-7,8-dihydroguanosine 5'-triphosphate + H2O <=> Precursor Z + Diphosphate (R11372, EC 4.6.1.17). Catalysed by cyclic pyranopterin monophosphate synthase: moaC (CUJ90_15010).
Step 3: Precursor Z => Molybdopterin. Precursor Z + 2 Thiocarboxy-[sulfur-carrier protein] <=> Molybdopterin + 2 Sulfur-carrier protein (R09395, EC 2.8.1.12). Catalysed by molybdopterin synthase catalytic subunit: CUJ90_07660.
Step 4: Molybdopterin => Adenylated molybdopterin. ATP + Molybdopterin <=> Diphosphate + Adenylated molybdopterin (R09726, EC 2.7.7.75). Catalysed by molybdopterin adenylyltransferase: CUJ90_13460.
Step 5: Adenylated molybdopterin => Molybdoenzyme molybdenum cofactor. Adenylated molybdopterin + Molybdate <=> Molybdoenzyme molybdenum cofactor + AMP + H2O (R09735, EC 2.10.1.1). Catalysed by molybdopterin molybdotransferase: CUJ90_07650, CUJ90_13290.

[Adenine ribonucleotide biosynthesis, IMP => ADP,ATP (module M00049, complete in this genome)]
Step 1: IMP => N6-(1,2-Dicarboxyethyl)-AMP. GTP + IMP + L-Aspartate <=> GDP + Orthophosphate + N6-(1,2-Dicarboxyethyl)-AMP (R01135, EC 6.3.4.4). Catalysed by adenylosuccinate synthase: CUJ90_06460.
Step 2: N6-(1,2-Dicarboxyethyl)-AMP => AMP. N6-(1,2-Dicarboxyethyl)-AMP <=> Fumarate + AMP (R01083, EC 4.3.2.2). Catalysed by adenylosuccinate lyase: CUJ90_15405.
Step 3: AMP => ADP. ATP + AMP <=> 2 ADP (R00127, EC 2.7.4.3). Catalysed by adenylate kinase: CUJ90_14575.
Step 4: ADP => ATP. ATP + NDP <=> ADP + Nucleoside triphosphate (R00331, EC 2.7.4.6). Catalysed by nucleoside-diphosphate kinase: CUJ90_06390.

[Lipoic acid biosynthesis, plants and bacteria, octanoyl-ACP => dihydrolipoyl-E2/H (module M00881, complete in this genome)]
Step 1: Octanoyl-[acp] => [Lipoyl-carrier protein E2]-N6-octanoyl-L-lysine. Octanoyl-[acp] + Lipoyl-carrier protein E2 <=> [Lipoyl-carrier protein E2]-N6-octanoyl-L-lysine + Acyl-carrier protein (R12427, EC 2.3.1.181). Catalysed by lipoyl(octanoyl) transferase: CUJ90_01370.
Step 2: [Lipoyl-carrier protein E2]-N6-octanoyl-L-lysine => Enzyme N6-(dihydrolipoyl)lysine. [Lipoyl-carrier protein E2]-N6-octanoyl-L-lysine + [Fe-S] cluster scaffold protein carrying a [4Fe-4S]2+ cluster + 2 S-Adenosyl-L-methionine + 2 Reduced [2Fe-2S] ferredoxin + 8 H+ <=> Enzyme N6-(dihydrolipoyl)lysine + [Fe-S] cluster scaffold protein + 2 Hydrogen sulfide + 4 Fe2+ + 2 L-Methionine + 2 5'-Deoxyadenosine + 2 Oxidized [2Fe-2S] ferredoxin (R12423, EC 2.8.1.8). Catalysed by lipoyl synthase: lipA (CUJ90_01375), lipA (CUJ90_30715).
Step 3: From the substrate of step 1: Octanoyl-[acp] => [Glycine cleavage system H]-N6-octanoyl-L-lysine. Octanoyl-[acp] + Glycine cleavage system H <=> [Glycine cleavage system H]-N6-octanoyl-L-lysine + Acyl-carrier protein (R12428, EC 2.3.1.181). Catalysed by lipoyl(octanoyl) transferase: CUJ90_01370.
Step 4: [Glycine cleavage system H]-N6-octanoyl-L-lysine => Dihydrolipoylprotein. [Glycine cleavage system H]-N6-octanoyl-L-lysine + [Fe-S] cluster scaffold protein carrying a [4Fe-4S]2+ cluster + 2 S-Adenosyl-L-methionine + 2 Reduced [2Fe-2S] ferredoxin + 8 H+ <=> Dihydrolipoylprotein + [Fe-S] cluster scaffold protein + 2 Hydrogen sulfide + 4 Fe2+ + 2 L-Methionine + 2 5'-Deoxyadenosine + 2 Oxidized [2Fe-2S] ferredoxin (R12424, EC 2.8.1.8). Catalysed by lipoyl synthase: lipA.

[Glutathione biosynthesis, glutamate => glutathione (module M00118, complete in this genome)]
Step 1: L-Glutamate => gamma-L-Glutamyl-L-cysteine. ATP + L-Glutamate + L-Cysteine <=> ADP + Orthophosphate + gamma-L-Glutamyl-L-cysteine (R00894, EC 6.3.2.2). Catalysed by glutamate---cysteine ligase: gshA (CUJ90_01475), CUJ90_18290.
Step 2: gamma-L-Glutamyl-L-cysteine => Glutathione. ATP + gamma-L-Glutamyl-L-cysteine + Glycine <=> ADP + Orthophosphate + Glutathione (R00497, EC 6.3.2.3). Catalysed by glutathione synthase: CUJ90_01480.

[Cobalamin biosynthesis, anaerobic, uroporphyrinogen III => sirohydrochlorin => cobyrinate a,c-diamide (module M00924, partly present)]
Step 1: Uroporphyrinogen III => Precorrin 2. 2 S-Adenosyl-L-methionine + Uroporphyrinogen III <=> 2 S-Adenosyl-L-homocysteine + Precorrin 2 (R03194, EC 2.1.1.107). Catalysed by uroporphyrin-III C-methyltransferase: cobA (CUJ90_03575); uroporphyrinogen III methyltransferase / synthase: CUJ90_04015.
Step 2: Precorrin 2 => Sirohydrochlorin. Reaction R03947.
Step 3: Sirohydrochlorin => Cobalt-sirohydrochlorin. Sirohydrochlorin + Cobalt ion <=> Cobalt-sirohydrochlorin + 2 H+ (R05807, EC 4.99.1.3). Catalysed by sirohydrochlorin cobaltochelatase: CUJ90_03595.
Step 4: Cobalt-sirohydrochlorin => Cobalt-factor III. Cobalt-sirohydrochlorin + S-Adenosyl-L-methionine <=> Cobalt-factor III + S-Adenosyl-L-homocysteine (R05808, EC 2.1.1.151). Catalysed by precorrin-2/cobalt-factor-2 C20-methyltransferase: CUJ90_30140.
Step 5: Cobalt-factor III => Cobalt-precorrin 4. S-Adenosyl-L-methionine + Cobalt-factor III + Reduced acceptor <=> S-Adenosyl-L-homocysteine + Cobalt-precorrin 4 + Acceptor (R11580, EC 2.1.1.272). Catalysed by cobalt-precorrin 5A hydrolase / cobalt-factor III methyltransferase / precorrin-3B C17-methyltransferase: cobJ (CUJ90_30135).
Step 6: Cobalt-precorrin 4 => Cobalt-precorrin 5A. Cobalt-precorrin 4 + S-Adenosyl-L-methionine <=> Cobalt-precorrin 5A + S-Adenosyl-L-homocysteine (R05810, EC 2.1.1.271). Catalysed by precorrin-4/cobalt-precorrin-4 C11-methyltransferase: cobM (CUJ90_30170).
Step 7: Cobalt-precorrin 5A => Cobalt-precorrin 5B. Cobalt-precorrin 5A + H2O <=> Cobalt-precorrin 5B + Acetaldehyde (R07772, EC 3.7.1.12). Catalysed by cobalt-precorrin 5A hydrolase / cobalt-factor III methyltransferase / precorrin-3B C17-methyltransferase: cobJ.
Step 8: Cobalt-precorrin 5B => Cobalt-precorrin 6. Cobalt-precorrin 5B + S-Adenosyl-L-methionine <=> Cobalt-precorrin 6 + S-Adenosyl-L-homocysteine (R07773, EC 2.1.1.195). Catalysed by cobalt-precorrin-5B (C1)-methyltransferase: CUJ90_30160.
Step 9: Cobalt-precorrin 6 => Cobalt-dihydro-precorrin 6. Cobalt-precorrin 6 + NADH + H+ <=> Cobalt-dihydro-precorrin 6 + NAD+ (R05812, EC 1.3.1.106). Catalysed by precorrin-6A/cobalt-precorrin-6A reductase: CUJ90_30165.
Step 10: Cobalt-dihydro-precorrin 6 => Cobalt-precorrin 7. Cobalt-dihydro-precorrin 6 + S-Adenosyl-L-methionine <=> Cobalt-precorrin 7 + S-Adenosyl-L-homocysteine + CO2 (R07774, EC 2.1.1.196). Catalysed by precorrin-6B C5,15-methyltransferase / cobalt-precorrin-6B C5,C15-methyltransferase: CUJ90_30155.
Step 11: Cobalt-precorrin 7 => Cobalt-precorrin 8. Cobalt-precorrin 7 + S-Adenosyl-L-methionine <=> Cobalt-precorrin 8 + S-Adenosyl-L-homocysteine (R07775, EC 2.1.1.289). Catalysed by precorrin-6B C5,15-methyltransferase / cobalt-precorrin-6B C5,C15-methyltransferase: CUJ90_30155.
Step 12: Cobalt-precorrin 8 <=> Cobyrinate (R05814, EC 5.4.99.60). Catalysed by precorrin-8X/cobalt-precorrin-8 methylmutase: CUJ90_30145.
Step 13: Cobyrinate => Cob(II)yrinate a,c diamide. Cobyrinate + 2 L-Glutamine + 2 ATP + 2 H2O <=> Cob(II)yrinate a,c diamide + 2 L-Glutamate + 2 ADP + 2 Orthophosphate (R05815, EC 6.3.5.11). Catalysed by cobyrinic acid a,c-diamide synthase: CUJ90_32080.

[Cobalamin biosynthesis, aerobic, uroporphyrinogen III => precorrin 2 => cobyrinate a,c-diamide (module M00925, partly present)]
Step 1: Uroporphyrinogen III => Precorrin 2. Reaction R03194 (cobA, CUJ90_04015), as in step 1 of module M00924.
Step 2: Precorrin 2 => Precorrin 3A. S-Adenosyl-L-methionine + Precorrin 2 <=> S-Adenosyl-L-homocysteine + Precorrin 3A + H+ (R03948, EC 2.1.1.130). Catalysed by precorrin-2/cobalt-factor-2 C20-methyltransferase: CUJ90_30140.
